Taurine and hypotaurine metabolism in Helicobacter pylori oki154
Subsystem of 1382923.3 (emmamglass/Bacterial_Pathogens_GENRE_Database), a genome-scale metabolic model of Helicobacter pylori oki154. It holds 3 reactions and 3 genes.
The model file names no subsystems; reactions are grouped by the subsystem or pathway that their identifiers have in BiGG, VMH, KEGG or MetaCyc, so a group may be only a fragment of its pathway.
The model names genes by KEGG entries, such as hpye:HPOKI154_04605. These are probably homologs, not this organism's own genes.

1. Acetyl-Coa:Phosphate Acetyltransferase (rxn34298_c), EC 2.3.1.8
   Phosphate + Acetyl-CoA <=> Acetylphosphate + CoA  (cytosol)
   Genes: hpye:HPOKI154_04605

2. Acetate Kinase (Ec:2.7.2.1) (rxn34299_c), EC 2.7.2.15
   ATP + Acetate <=> ADP + Acetylphosphate  (cytosol)
   Genes: hpye:HPOKI154_04600

3. (5-L-Glutamyl)-Peptide:Taurine 5-Glutamyltransferase (rxn06025_c), EC 2.3.2.2
   Taurine + (5-L-Glutamyl)-peptide <=> 5-Glutamyl-taurine + Peptide  (cytosol)
   Genes: hpye:HPOKI154_05570